A KEGG organism pathway
Organism: Clostridium hylemonae (Prokaryotes > Bacteria > Clostridia > Lachnoclostridium)
Derived from the reference map by orthology, which does not show that the pathway is active here.

Reaction sequence 1
Step 1: alpha-D-Galactose => alpha-D-Galactose 1-phosphate. ATP + alpha-D-Galactose <=> ADP + alpha-D-Galactose 1-phosphate (R01092, EC 2.7.1.6). Catalysed by galactokinase: galK (CE91St63_28060).
Step 2: alpha-D-Galactose 1-phosphate => UDP-alpha-D-galactose. UDP-glucose + alpha-D-Galactose 1-phosphate <=> D-Glucose 1-phosphate + UDP-alpha-D-galactose (R00955, EC 2.7.7.12). Catalysed by UDPglucose--hexose-1-phosphate uridylyltransferase: galT (CE91St63_28050).

Reaction sequence 2
Step 1: UDP-glucose <=> UDP-alpha-D-galactose (R00291, EC 5.1.3.2). Catalysed by UDP-glucose 4-epimerase: galE (CE91St63_02310).
Step 2: UDP-alpha-D-galactose <=> UDP-alpha-D-galactofuranose (R00505, EC 5.4.99.9). Catalysed by UDP-galactopyranose mutase: CE91St63_12510.

Reaction sequence 3 (genes listed for only part of it)
Step 1: D-Fructose 6-phosphate => D-Glucosamine 6-phosphate. L-Glutamine + D-Fructose 6-phosphate <=> L-Glutamate + D-Glucosamine 6-phosphate (R00768, EC 2.6.1.16). Catalysed by glutamine---fructose-6-phosphate transaminase (isomerizing): glmS (CE91St63_12450), CE91St63_32980.
Step 2: D-Glucosamine 6-phosphate => alpha-D-Glucosamine 1-phosphate. alpha-D-Glucosamine 1-phosphate <=> D-Glucosamine 6-phosphate (R02060, EC 5.4.2.10). Catalysed by phosphoglucosamine mutase: glmM (CE91St63_08980).
Step 3: alpha-D-Glucosamine 1-phosphate => N-Acetyl-alpha-D-glucosamine 1-phosphate. Acetyl-CoA + alpha-D-Glucosamine 1-phosphate <=> CoA + N-Acetyl-alpha-D-glucosamine 1-phosphate (R05332, EC 2.3.1.157). Catalysed by glucosamine-1-phosphate N-acetyltransferase: CE91St63_19010.
Step 4: N-Acetyl-alpha-D-glucosamine 1-phosphate => UDP-N-acetyl-alpha-D-glucosamine. Reaction R00416. No gene is listed for this step.
Step 5: UDP-N-acetyl-alpha-D-glucosamine => UDP-N-acetyl-3-(1-carboxyvinyl)-D-glucosamine. Phosphoenolpyruvate + UDP-N-acetyl-alpha-D-glucosamine <=> UDP-N-acetyl-3-(1-carboxyvinyl)-D-glucosamine + Orthophosphate (R00660, EC 2.5.1.7). Catalysed by UDP-N-acetylglucosamine 1-carboxyvinyltransferase: murAB (CE91St63_33670).
Step 6: UDP-N-acetyl-3-(1-carboxyvinyl)-D-glucosamine => UDP-N-acetylmuramate. UDP-N-acetylmuramate + NAD+ <=> UDP-N-acetyl-3-(1-carboxyvinyl)-D-glucosamine + NADH + H+ (R03191, EC 1.3.1.98). Catalysed by UDP-N-acetylmuramate dehydrogenase: murB (CE91St63_30250). Alternatively: UDP-N-acetylmuramate + NADP+ <=> UDP-N-acetyl-3-(1-carboxyvinyl)-D-glucosamine + NADPH + H+ (R03192, EC 1.3.1.98). Catalysed by UDP-N-acetylmuramate dehydrogenase: murB.

Reaction sequence 4 (genes listed for only part of it)
Step 1: UDP-N-acetyl-alpha-D-glucosamine => UDP-N-acetyl-2-amino-2-deoxy-D-glucuronate. UDP-N-acetyl-alpha-D-glucosamine + 2 NAD+ + H2O <=> UDP-N-acetyl-2-amino-2-deoxy-D-glucuronate + 2 NADH + 2 H+ (R00421, EC 1.1.1.136). Catalysed by UDP-N-acetyl-D-glucosamine dehydrogenase: CE91St63_12260.
Step 2: UDP-N-acetyl-2-amino-2-deoxy-D-glucuronate => UDP-2-acetamido-2-deoxy-alpha-D-ribo-hex-3-uluronate. UDP-N-acetyl-2-amino-2-deoxy-D-glucuronate + NAD+ <=> UDP-2-acetamido-2-deoxy-alpha-D-ribo-hex-3-uluronate + NADH + H+ (R10140, EC 1.1.1.335). Catalysed by UDP-N-acetyl-2-amino-2-deoxyglucuronate dehydrogenase: CE91St63_12270.
Step 3: UDP-2-acetamido-2-deoxy-alpha-D-ribo-hex-3-uluronate => UDP-2-acetamido-3-amino-2,3-dideoxy-alpha-D-glucuronate. UDP-2-acetamido-2-deoxy-alpha-D-ribo-hex-3-uluronate + L-Glutamate <=> UDP-2-acetamido-3-amino-2,3-dideoxy-alpha-D-glucuronate + 2-Oxoglutarate (R10141, EC 2.6.1.98). Catalysed by UDP-2-acetamido-2-deoxy-ribo-hexuluronate aminotransferase: CE91St63_12320.
Step 4: UDP-2-acetamido-3-amino-2,3-dideoxy-alpha-D-glucuronate => UDP-2,3-diacetamido-2,3-dideoxy-alpha-D-glucuronate. Reaction R10100. No gene is listed for this step.
Step 5: UDP-2,3-diacetamido-2,3-dideoxy-alpha-D-glucuronate => UDP-2,3-diacetamido-2,3-dideoxy-alpha-D-mannuronate. Reaction R09600. No gene is listed for this step.

Reaction sequence 5 (genes listed for only part of it)
Step 1: alpha-D-Glucose => alpha-D-Glucose 6-phosphate. ATP + alpha-D-Glucose <=> ADP + alpha-D-Glucose 6-phosphate (R01786, EC 2.7.1.2). Catalysed by glucokinase: glcK (CE91St63_24210).
Step 2: alpha-D-Glucose 6-phosphate => D-Glucose 1-phosphate. D-Glucose 1-phosphate <=> alpha-D-Glucose 6-phosphate (R00959, EC 5.4.2.2). Catalysed by phosphoglucomutase: CE91St63_01400.
Step 3: D-Glucose 1-phosphate => UDP-glucose. Reaction R00289. No gene is listed for this step.

Reaction sequence 6 (genes listed for only part of it)
Step 1: Sedoheptulose 7-phosphate <=> D-glycero-alpha-D-manno-Heptose 7-phosphate (R09769, EC 5.3.1.28). Catalysed by D-sedoheptulose 7-phosphate isomerase: CE91St63_29540.
Step 2: D-glycero-alpha-D-manno-Heptose 7-phosphate => D-glycero-alpha-D-manno-Heptose 1,7-bisphosphate. D-glycero-alpha-D-manno-Heptose 7-phosphate + ATP <=> D-glycero-alpha-D-manno-Heptose 1,7-bisphosphate + ADP (R09770, EC 2.7.1.168). Catalysed by D-glycero-alpha-D-manno-heptose-7-phosphate kinase: CE91St63_29560.
Step 3: D-glycero-alpha-D-manno-Heptose 1,7-bisphosphate => D-glycero-alpha-D-manno-Heptose 1-phosphate. Reaction R09771. No gene is listed for this step.
Step 4: D-glycero-alpha-D-manno-Heptose 1-phosphate => GDP-D-glycero-alpha-D-manno-heptose. Reaction R09772. No gene is listed for this step.

Reaction sequence 7 (genes listed for only part of it)
Step 1: GDP-mannose => GDP-4-dehydro-6-deoxy-D-mannose. Reaction R00888. No gene is listed for this step.
Step 2: GDP-4-dehydro-6-deoxy-D-mannose => GDP-6-deoxy-D-mannose. GDP-6-deoxy-D-mannose + NAD+ <=> GDP-4-dehydro-6-deoxy-D-mannose + NADH + H+ (R03397, EC 1.1.1.281). Catalysed by GDP-4-dehydro-6-deoxy-D-mannose reductase: gca (CE91St63_29530). Alternatively: GDP-6-deoxy-D-mannose + NADP+ <=> GDP-4-dehydro-6-deoxy-D-mannose + NADPH + H+ (R03399, EC 1.1.1.281). Catalysed by GDP-4-dehydro-6-deoxy-D-mannose reductase: gca.

Further reactions
  Sedoheptulose 7-phosphate <=> D-glycero-beta-D-manno-Heptose 7-phosphate (R05645, EC 5.3.1.28). Catalysed by D-sedoheptulose 7-phosphate isomerase: CE91St63_29540.
  dTDP-4-dehydro-beta-L-rhamnose => dTDP-L-rhamnose. dTDP-L-rhamnose + NADP+ <=> dTDP-4-dehydro-beta-L-rhamnose + NADPH + H+ (R02777, EC 1.1.1.133). Catalysed by dTDP-4-dehydrorhamnose reductase: CE91St63_18230.
  UDP-2-acetamido-4-dehydro-2,6-dideoxyglucose => UDP-2-acetamido-4-amino-2,4,6-trideoxy-D-galactose. UDP-2-acetamido-4-dehydro-2,6-dideoxyglucose + L-Glutamate <=> UDP-2-acetamido-4-amino-2,4,6-trideoxy-D-galactose + 2-Oxoglutarate (R13442, EC 2.6.1.-). Catalysed by UDP-4-amino-4,6-dideoxy-N-acetyl-beta-L-altrosamine / UDP-2-acetamido-4-dehydro-2,6-dideoxyglucose transaminase: CE91St63_12220.
  D-Glucose 1-phosphate => ADP-glucose. ATP + D-Glucose 1-phosphate <=> Diphosphate + ADP-glucose (R00948, EC 2.7.7.27). Catalysed by glucose-1-phosphate adenylyltransferase: glgC (CE91St63_01310), CE91St63_01320.
  alpha-D-Glucose 6-phosphate <=> D-Fructose 6-phosphate (R13199, EC 5.3.1.9). Catalysed by glucose-6-phosphate isomerase: pgi (CE91St63_35420).
  UDP-L-arabinose <=> UDP-L-arabinofuranose (R09009, EC 5.4.99.9). Catalysed by UDP-galactopyranose mutase: CE91St63_12510.
  D-Fructose => D-Fructose 6-phosphate. ATP + D-Fructose <=> ADP + D-Fructose 6-phosphate (R00760, EC 2.7.1.4). Catalysed by fructokinase: scrK_1 (CE91St63_10690), scrK_2 (CE91St63_30110).

Name of this pathway: Biosynthesis of nucleotide sugars - Clostridium hylemonae
KEGG pathway chyl01250
Class: Pathway map

Modules complete in this genome
  UDP-Gal biosynthesis, Gal => UDP-Gal (M00554)
  UDP-Galf biosynthesis, UDP-Glc => UDP-Galf (M01004)
